Valine, leucine and isoleucine degradation in an organism or community that the file does not name
Subsystem of A3R04 (sirno/niche_expansion_data), a genome-scale metabolic model of an organism or community that the file does not name. It holds 3 reactions and 1 gene.
The model file names no subsystems; reactions are grouped by the subsystem or pathway that their identifiers have in BiGG, VMH, KEGG or MetaCyc, so a group may be only a fragment of its pathway.

- 4-Methyl-2-oxopentanoate + Coenzyme A + Nicotinamide adenine dinucleotide -> CO2 + Nicotinamide adenine dinucleotide - reduced + Isovaleryl-CoA in the cytosol. 2-oxoisovalerate dehydrogenase (acylating; 4-methyl-2-oxopentaoate) (EC 1.2.1.25), encoded by SEED_fig_6666666_289163_peg_1129.
- 3-Methyl-2-oxobutanoate + Coenzyme A + Nicotinamide adenine dinucleotide -> CO2 + Nicotinamide adenine dinucleotide - reduced + Isobutyryl-CoA in the cytosol. 2-oxoisovalerate dehydrogenase (acylating; 3-methyl-2-oxobutanoate) (EC 1.2.1.25), encoded by SEED_fig_6666666_289163_peg_1129.
- (S)-3-Methyl-2-oxopentanoate + Coenzyme A + Nicotinamide adenine dinucleotide -> CO2 + Nicotinamide adenine dinucleotide - reduced + 2-Methylbutanoyl-CoA in the cytosol. 2-oxoisovalerate dehydrogenase (acylating; 3-methyl-2-oxopentanoate) (EC 1.2.1.25), encoded by SEED_fig_6666666_289163_peg_1129.